One subsystem of Phenylobacterium-zucineum (paromita98/RECONSTRUCTION-OF-GENOME-SCALE-METABOLIC-MODEL), a genome-scale metabolic model of Phenylobacterium zucineum: 4 reactions and 1 gene.

1. rxn04646, EC 1.14.12.26
   H+ + O2 + NADH + Trichlorobenzene A => NAD + 3,4,6-Trichloro-cis-1,2-dihydroxycyclohexa-3,5-diene  (cytosol)
   Genes: NC_011144_1_211762_212964

2. rxn04671, EC 1.14.12.26
   H+ + O2 + NADH + Chlorobenzene => NAD + 3-Chloro-cis-1,2-dihydroxycyclohexa-3,5-diene  (cytosol)
   Genes: NC_011144_1_211762_212964

3. RXN-9853, EC 1.14.12.26
   H+ + O2 + NADH + 1,3-Dichlorobenzene => NAD + (1R,2S)-3,5-dichlorocyclohexa-3,5-diene-1,2-diol  (cytosol)
   Genes: NC_011144_1_211762_212964

4. RXN-9878, EC 1.14.12.26
   H+ + O2 + NADH + o-Dichlorobenzene => NAD + (1R,2S)-3,4-dichlorocyclohexa-3,5-diene-1,2-diol  (cytosol)
   Genes: NC_011144_1_211762_212964

Subsystem: 1,2,4-trichlorobenzene degradation